AGORA2 Aeromonas veronii AMC35: Purine catabolism
Organism: Aeromonas veronii AMC35
17 reactions and 30 genes.

- 5-amino-1-(5-phospho-D-ribosyl)imidazole-4-carboxylate + proton -> 5-amino-1-(5-phospho-D-ribosyl)imidazole + Carbon dioxide in the cytosol. 5aizc decarboxylase (EC 4.1.1.21), encoded by ((HMPREF1170_RS03400 or HMPREF1170_RS02025) and HMPREF1170_RS02030) or HMPREF1170_RS02030 or (HMPREF1170_RS03400 or HMPREF1170_RS02025). MetaNetX MNXR81638.
- 5-Hydroxyisourate + Water <-> 5-Hydroxy-2-oxo-4-ureido-2,5-dihydro-1H-imidazole-5-carboxylate + proton in the cytosol. 5-Hydroxyisourate amidohydrolase, encoded by WP_005353068.1 or HMPREF1170_RS15405 or WP_005356656.1.
- Adenosine + Water + proton -> Inosine + Ammonium in the cytosol. Adenosine Deaminase (EC 3.5.4.4), encoded by WP_005361351.1 or HMPREF1170_RS14805 or WP_005357492.1 or HMPREF1170_RS03325. Rhea 24411; KEGG R01560; MetaNetX MNXR95432.
- Inosine + hydrogenphosphate <-> Hypoxanthine + alpha-D-Ribose 1-phosphate in the cytosol. Purine-Nucleoside Phosphorylase (Inosine) (EC 2.4.2.1, 2.4.2.15), encoded by (HMPREF1170_RS03205 or HMPREF1170_RS05230) or WP_005340471.1. Rhea 27649; KEGG R01863; MetaNetX MNXR103347.
- Deoxyinosine + hydrogenphosphate <-> 2-Deoxy-D-ribose 1-phosphate + Hypoxanthine in the cytosol. Purine-Nucleoside Phosphorylase (Deoxyinosine) (EC 2.4.2.1, 2.4.2.4), encoded by (HMPREF1170_RS05230 or HMPREF1170_RS03205) or WP_005340471.1. Rhea 27753; KEGG R02748; MetaNetX MNXR103348.
- 2-deoxyadenosine + hydrogenphosphate <-> 2-Deoxy-D-ribose 1-phosphate + Adenine in the cytosol. Purine-Nucleoside Phosphorylase (Deoxyadenosine) (EC 2.4.2.1), encoded by (HMPREF1170_RS05230 or HMPREF1170_RS03205) or WP_005340471.1. Rhea 27745; KEGG R02557; MetaNetX MNXR103344.
- Deoxyguanosine + hydrogenphosphate <-> 2-Deoxy-D-ribose 1-phosphate + Guanine in the cytosol. Purine-Nucleoside Phosphorylase (Deoxyguanosine) (EC 2.4.2.1, 2.4.2.4), encoded by (HMPREF1170_RS03205 or HMPREF1170_RS05230) or WP_005340471.1. Rhea 27741; KEGG R01969; MetaNetX MNXR103346.
- Guanine + Water + proton -> Ammonium + Xanthine in the cytosol. Guanine Deaminase (EC 3.5.4.3), encoded by (HMPREF1170_RS12990 or WP_005360769.1) or (WP_005357492.1 or HMPREF1170_RS03325 or WP_005361351.1 or HMPREF1170_RS14805). Rhea 14668; KEGG R01676; MetaNetX MNXR100464.
- 5-Phospho-alpha-D-ribose 1-diphosphate + Xanthine -> Diphosphate + Xanthosine 5-phosphate in the cytosol. xanthine phosphoribosyltransferase (EC 2.4.2.22, 2.4.2.8), encoded by HMPREF1170_RS19180 or HMPREF1170_RS06040 or gpt. KEGG R02142; MetaNetX MNXR105243.
- Water + Nicotinamide adenine dinucleotide + Xanthine -> proton + Nicotinamide adenine dinucleotide - reduced + Urate in the cytosol. Xanthine:NAD+ Oxidoreductase (EC 1.17.1.4), encoded by HMPREF1170_RS12975 and HMPREF1170_RS12980 and HMPREF1170_RS12970. MetaNetX MNXR5348.
- Guanosine + hydrogenphosphate <-> Guanine + alpha-D-Ribose 1-phosphate in the cytosol. Purine-Nucleoside Phosphorylase (Guanosine) (EC 2.4.2.1, 2.4.2.15), encoded by (HMPREF1170_RS03205 or HMPREF1170_RS05230) or WP_005340471.1. Rhea 13236; KEGG R02147; MetaNetX MNXR103345.
- Nebularine + hydrogenphosphate <-> Purine + alpha-D-Ribose 1-phosphate in the cytosol. Purine nucleoside:orthophosphate ribosyltransferase, encoded by WP_005340471.1.
- Adenosine + Water -> Adenine + D-ribose in the cytosol. adenosine hydrolase (EC 3.2.2.8), encoded by (HMPREF1170_RS08800 or HMPREF1170_RS15745) or (WP_005361782.1 or HMPREF1170_RS16180). MetaNetX MNXR68287.
- allantoate + Water <-> (-)-Ureidoglycolate + Urea in the cytosol. Allantoate amidinohydrolase (EC 3.5.3.4), encoded by WP_005357683.1. MetaNetX MNXR665.
- Water + Ureidoglycine <-> Ammonium + (-)-Ureidoglycolate in the cytosol. Ureidoglycine aminohydrolase (EC 3.5.3.26), encoded by WP_005362767.1. MetaNetX MNXR84385.
- Water + IMP -> Inosine + hydrogenphosphate in the cytosol. 5-Nucleotidase (IMP) (EC 3.1.3.5, 3.1.3.99), encoded by HMPREF1170_RS06485 or HMPREF1170_RS17490 or HMPREF1170_RS13720. Rhea 27721; KEGG R01126; MetaNetX MNXR102030.
- 5-Ureido-4-imidazole carboxylate + Water + 2 proton <-> 4-Amino-5-imidazolecarboxylic acid + Carbon dioxide + Ammonium in the cytosol. 5-Ureido-4-imidazole carboxylate hydrolase, encoded by WP_005362767.1.